One subsystem of Path2Models BMID000000141201, a genome-scale metabolic model of Oscillibacter valericigenes (strain DSM 18026 / NBRC 101213 / Sjm18-20): 12 reactions and 7 genes.
The model assigns no subsystems; reactions are grouped by the KEGG pathway of their KEGG reaction, so a group may be only a fragment of its pathway. Arrows are two-way because the pipeline did not curate directions.

reaction | equation | compartment | EC | gene rule | PMID
dihydrofolate:NAD+ oxidoreductase | H(+) + NADH(2-) + folate <-> dihydrofolate(2-) + NAD(+) | intracellular | 1.5.1.3 | OBV_13630 | -
5,6,7,8-tetrahydrofolate:NAD+ oxidoreductase | H(+) + NADH(2-) + dihydrofolate(2-) <-> (6S)-5,6,7,8-tetrahydrofolate + NAD(+) | intracellular | 1.5.1.3 | OBV_13630 | -
5,6,7,8-tetrahydrofolate:NAD+ oxidoreductase | 2 H(+) + 2 NADH(2-) + folate <-> (6S)-5,6,7,8-tetrahydrofolate + 2 NAD(+) | intracellular | 1.5.1.3 | OBV_13630 | -
5,6,7,8-tetrahydrofolate:NADP+ oxidoreductase | H(+) + dihydrofolate(2-) + NADPH <-> NADP(+) + (6S)-5,6,7,8-tetrahydrofolate | intracellular | 1.5.1.3 | OBV_13630 or MetaCyc_GJWX_1389_MONOMER | -
dihydrofolate:NADP+ oxidoreductase | H(+) + NADPH + folate <-> dihydrofolate(2-) + NADP(+) | intracellular | 1.5.1.3 | OBV_13630 | -
7,8-dihydropteroate:L-glutamate ligase (ADP-forming) | H(+) + dihydrofolate(2-) + ADP + phosphate <-> ATP + L-glutamate + 7,8-dihydropteroate | intracellular | 6.3.2.12, 6.3.2.17 | OBV_12290 or MetaCyc_GJWX_1248_MONOMER | -
Tetrahydrofolyl-[Glu](n):L-glutamate gamma-ligase (ADP-forming) | Tetrahydrofolyl-[Glu](n) + ATP + L-glutamate <-> Tetrahydrofolyl-[Glu](n) + ADP + phosphate | intracellular | 6.3.2.17 | OBV_12290 | -
Tetrahydrofolate:L-glutamate gamma-ligase (ADP-forming) | ATP + (6S)-5,6,7,8-tetrahydrofolate + L-glutamate <-> a tetrahydrofolate-glutamate + ADP + phosphate | intracellular | 6.3.2.17 | OBV_12290 | -
5,6,7,8-tetrahydrofolate:NADP+ oxidoreductase | 2 H(+) + 2 NADPH + folate <-> 2 NADP(+) + (6S)-5,6,7,8-tetrahydrofolate | intracellular | 1.5.1.3 | OBV_13630 | -
7-aminomethyl-7-carbaguanine:NADP+ oxidoreductase | 3 H(+) + 7-cyano-7-deazaguanine + 2 NADPH <-> 7-ammoniomethyl-7-deazaguanine + 2 NADP(+) | intracellular | 1.7.1.13 | - | -
2-amino-4-hydroxy-6-(D-erythro-1,2,3-trihydroxypropyl)-7,8-dihydropteridine glycolaldehyde-lyase | 7,8-dihydroneopterin <-> glycolaldehyde + 2-amino-6-(hydroxymethyl)-7,8-dihydropteridin-4-ol | intracellular | 4.1.2.25 | OBV_25140 | -
GTP 8,9-lyase (cyclic pyranopterin monophosphate-forming) | H2O + GTP <-> diphosphate(3-) + cyclic pyranopterin monophosphate hydrate | intracellular | 4.1.99.18 | OBV_12940 or OBV_12950 | -

Subsystem: Folate biosynthesis